One subsystem of AC (cumbof/muODE), a genome-scale metabolic model of an organism or community that the file does not name: 4 reactions and 1 gene.

reaction | equation | compartment | EC | gene rule | PMID
L-serine ammonia-lyase | L-Serine -> Pyruvate + NH3 | cytosol | 4.3.1.19 | CP102254_1_607 | -
L-Serine hydro-lyase (deaminating) | L-Serine <-> H2O + Dehydroalanine | cytosol | 4.3.1.17 | CP102254_1_607 | -
2-Aminoacrylate aminohydrolase | H2O + Dehydroalanine -> Pyruvate + NH3 | cytosol | 4.3.1.17 | CP102254_1_607 | -
2-iminopropanoate deaminase | H2O + 2-iminiopropanoate -> Pyruvate + NH3 | cytosol | 3.5.99.10 | - | -

Subsystem: L-serine degradation